Bacillus_thermoamylovorans (opencobra/cobratoolbox): Fructose and mannose metabolism
Organism: Caldibacillus thermoamylovorans
14 reactions and 17 genes.

1. D-Fructose 1-phosphate D-glyceraldehyde-3-phosphate-lyase, EC 4.1.2.13
   D-Fructose 1-phosphate <=> D-Glyceraldehyde + Dihydroxyacetone phosphate  (cytosol)
   Genes: g.239847.CDS.3508 or g.239847.CDS.3614

2. Rhamnulose-1-phosphate aldolase, EC 4.1.2.19
   L-Rhamnulose 1-phosphate <=> Dihydroxyacetone phosphate + (S)-lactaldehyde  (cytosol)
   Genes: g.239847.CDS.2137 or g.239847.CDS.128

3. triokinase, EC 2.7.1.28
   ATP + D-Glyceraldehyde => H+ + ADP + Glyceraldehyde 3-phosphate  (cytosol)
   Genes: g.239847.CDS.3594

4. Fucokinase, EC 2.7.1.52
   ATP + L-fucose => H+ + ADP + L-Fucose 1-phosphate  (cytosol)
   Genes: g.239847.CDS.1310

5. GDP-D-mannose dehydratase, EC 4.2.1.47
   GDP-alpha-D-mannose(2-) => H2O + GDP-4-dehydro-6-deoxy-alpha-D-mannose(2-)  (cytosol)
   Genes: g.239847.CDS.1274

6. hexokinase (D-mannose:ATP), EC 2.7.1.1, 2.7.1.7
   ATP + D-Mannose => H+ + ADP + D-Mannose 6-phosphate  (cytosol)

7. mannose-6-phosphate isomerase, EC 5.3.1.8
   D-Mannose 6-phosphate <=> D-Fructose 6-phosphate  (cytosol)
   Genes: g.239847.CDS.3042 or g.239847.CDS.232

8. D-Fructose-6-phosphate D-erythrose-4-phosphate-lyase
   phosphate + D-Fructose 6-phosphate => H2O + Acetyl phosphate + D-Erythrose 4-phosphate  (cytosol)
   Genes: g.239847.CDS.128

9. UTP:D-fructose-6-phosphate 1-phosphotransferase EC:2.7.1.11
   D-Fructose 6-phosphate + UTP => H+ + UDP + D-Fructose 1,6-bisphosphate  (cytosol)
   Genes: g.239847.CDS.445

10. phosphomannomutase, EC 5.4.2.8
   D-Mannose 1-phosphate <=> D-Mannose 6-phosphate  (cytosol)
   Genes: g.239847.CDS.557

11. L-rhamnose isomerase, EC 5.3.1.14
   L-Rhamnose <=> L-Rhamnulose  (cytosol)
   Genes: g.239847.CDS.2065 or g.239847.CDS.2065

12. rhamnulokinase, EC 2.7.1.5
   ATP + L-Rhamnulose => H+ + ADP + L-Rhamnulose 1-phosphate  (cytosol)
   Genes: g.239847.CDS.2803

13. xylose isomerase, EC 5.3.1.5
   D-glucose <=> D-Fructose  (cytosol)
   Genes: g.239847.CDS.815 or g.239847.CDS.2376

14. hexokinase (D-fructose:ATP), EC 2.7.1.1, 2.7.1.4
   ATP + D-Fructose => H+ + ADP + D-Fructose 6-phosphate  (cytosol)
   Genes: g.239847.CDS.3135 or g.239847.CDS.3068

Genes: g.239847.CDS.128, g.239847.CDS.3508, g.239847.CDS.3614, g.239847.CDS.1310, g.239847.CDS.1274, g.239847.CDS.3135, g.239847.CDS.3068, g.239847.CDS.3042, g.239847.CDS.232, g.239847.CDS.557, g.239847.CDS.2065, g.239847.CDS.2803, g.239847.CDS.2137, g.239847.CDS.3594, g.239847.CDS.815, g.239847.CDS.2376, g.239847.CDS.445